One subsystem of Latilactobacillus_curvatus_ELA204096_testmultiplegenomes (TheMEMOLab/SalmonMicrobialGenomeAtlas_SMGA), a genome-scale metabolic model of Latilactobacillus curvatus: 98 reactions and 13 genes.

reaction | equation | compartment | EC | gene rule | PMID
diacylglycerol kinase (n-C12:0) | 1,2-Diacyl-sn-glycerol (didodecanoyl, n-C12:0) + ATP -> ADP + proton + 1,2-didodecanoyl-sn-glycerol 3-phosphate | cytosol | - | Latilactobacillus_curvatus_ELA204096__testmultiplegenomes.RAST.CDS.1463 | -
CDP-diacylglycerol synthetase (n-C12:0) | CTP + proton + 1,2-didodecanoyl-sn-glycerol 3-phosphate -> CDP-1,2-didodecanoylglycerol + Diphosphate | cytosol | 2.7.7.41 | Latilactobacillus_curvatus_ELA204096__testmultiplegenomes.RAST.CDS.1214 | -
Phosphatidylglycerol synthase (n-C12:0) | CDP-1,2-didodecanoylglycerol + Glycerol 3-phosphate -> CMP + proton + Phosphatidylglycerophosphate (didodecanoyl, n-C12:0) | cytosol | 2.7.8.5 | Latilactobacillus_curvatus_ELA204096__testmultiplegenomes.RAST.CDS.389 | -
diacylglycerol kinase (n-C14:0) | 1,2-Diacyl-sn-glycerol (ditetradecanoyl, n-C14:0) + ATP -> ADP + proton + 1,2-ditetradecanoyl-sn-glycerol 3-phosphate | cytosol | - | Latilactobacillus_curvatus_ELA204096__testmultiplegenomes.RAST.CDS.1463 | -
CDP-diacylglycerol synthetase (n-C14:0) | CTP + proton + 1,2-ditetradecanoyl-sn-glycerol 3-phosphate -> CDP-1,2-ditetradecanoylglycerol + Diphosphate | cytosol | 2.7.7.41 | Latilactobacillus_curvatus_ELA204096__testmultiplegenomes.RAST.CDS.1214 | -
Phosphatidylglycerol synthase (n-C14:0) | CDP-1,2-ditetradecanoylglycerol + Glycerol 3-phosphate -> CMP + proton + Phosphatidylglycerophosphate (ditetradecanoyl, n-C14:0) | cytosol | - | Latilactobacillus_curvatus_ELA204096__testmultiplegenomes.RAST.CDS.389 | -
diacylglycerol kinase (n-C14:1) | 1,2-Diacyl-sn-glycerol (ditetradec-7-enoyl, n-C14:1) + ATP -> ADP + proton + 1,2-ditetradec-7-enoyl-sn-glycerol 3-phosphate | cytosol | - | Latilactobacillus_curvatus_ELA204096__testmultiplegenomes.RAST.CDS.1463 | -
CDP-diacylglycerol synthetase (n-C14:1) | CTP + proton + 1,2-ditetradec-7-enoyl-sn-glycerol 3-phosphate -> CDP-1,2-ditetradec-7-enoylglycerol + Diphosphate | cytosol | 2.7.7.41 | Latilactobacillus_curvatus_ELA204096__testmultiplegenomes.RAST.CDS.1214 | -
Phosphatidylglycerol synthase (n-C14:1) | CDP-1,2-ditetradec-7-enoylglycerol + Glycerol 3-phosphate -> CMP + proton + Phosphatidylglycerophosphate (ditetradec-7-enoyl, n-C14:1) | cytosol | - | Latilactobacillus_curvatus_ELA204096__testmultiplegenomes.RAST.CDS.389 | -
diacylglycerol kinase (n-C16:0) | 1,2-Diacyl-sn-glycerol (dihexadecanoyl, n-C16:0) + ATP -> ADP + proton + 1,2-dihexadecanoyl-sn-glycerol 3-phosphate | cytosol | 2.7.1.107 | Latilactobacillus_curvatus_ELA204096__testmultiplegenomes.RAST.CDS.1463 | -
CDP-diacylglycerol synthetase (n-C16:0) | CTP + proton + 1,2-dihexadecanoyl-sn-glycerol 3-phosphate -> CDP-1,2-dihexadecanoylglycerol + Diphosphate | cytosol | 2.7.7.41 | Latilactobacillus_curvatus_ELA204096__testmultiplegenomes.RAST.CDS.1214 | -
Phosphatidylglycerol synthase (n-C16:0) | CDP-1,2-dihexadecanoylglycerol + Glycerol 3-phosphate -> CMP + proton + Phosphatidylglycerophosphate (dihexadecanoyl, n-C16:0) | cytosol | 2.7.8.5 | Latilactobacillus_curvatus_ELA204096__testmultiplegenomes.RAST.CDS.389 | -
diacylglycerol kinase (n-C16:1) | 1,2-Diacyl-sn-glycerol (dihexadec-9-enoyl, n-C16:1) + ATP -> ADP + proton + 1,2-dihexadec-9-enoyl-sn-glycerol 3-phosphate | cytosol | - | Latilactobacillus_curvatus_ELA204096__testmultiplegenomes.RAST.CDS.1463 | -
CDP-diacylglycerol synthetase (n-C16:1) | CTP + proton + 1,2-dihexadec-9-enoyl-sn-glycerol 3-phosphate -> CDP-1,2-dihexadec-9-enoylglycerol + Diphosphate | cytosol | 2.7.7.41 | Latilactobacillus_curvatus_ELA204096__testmultiplegenomes.RAST.CDS.1214 | -
Phosphatidylglycerol synthase (n-C16:1) | CDP-1,2-dihexadec-9-enoylglycerol + Glycerol 3-phosphate -> CMP + proton + Phosphatidylglycerophosphate (dihexadec-9-enoyl, n-C16:1) | cytosol | 2.7.8.5 | Latilactobacillus_curvatus_ELA204096__testmultiplegenomes.RAST.CDS.389 | -
diacylglycerol kinase (n-C18:0) | 1,2-Diacyl-sn-glycerol (dioctadecanoyl, n-C18:0) + ATP -> ADP + proton + 1,2-dioctadecanoyl-sn-glycerol 3-phosphate | cytosol | - | Latilactobacillus_curvatus_ELA204096__testmultiplegenomes.RAST.CDS.1463 | -
CDP-diacylglycerol synthetase (n-C18:0) | CTP + proton + 1,2-dioctadecanoyl-sn-glycerol 3-phosphate -> CDP-1,2-dioctadecanoylglycerol + Diphosphate | cytosol | 2.7.7.41 | Latilactobacillus_curvatus_ELA204096__testmultiplegenomes.RAST.CDS.1214 | -
Phosphatidylglycerol synthase (n-C18:0) | CDP-1,2-dioctadecanoylglycerol + Glycerol 3-phosphate -> CMP + proton + Phosphatidylglycerophosphate (dioctadecanoyl, n-C18:0) | cytosol | 2.7.8.5 | Latilactobacillus_curvatus_ELA204096__testmultiplegenomes.RAST.CDS.389 | -
phosphatidylglycerol phosphate phosphatase (n-C18:0) | Water + Phosphatidylglycerophosphate (dioctadecanoyl, n-C18:0) -> Phosphatidylglycerol (dioctadecanoyl, n-C18:0) + hydrogenphosphate | cytosol | 3.1.3.27 | - | -
stearoyl-cardiolipin synthase | 2 Phosphatidylglycerol (dioctadecanoyl, n-C18:0) <-> cardiolipin (tetraoctadecanoyl, n-C18:0) + Glycerol | cytosol | - | - | -
Glycerol Kinase | ATP + Glycerol -> ADP + Glycerol 3-phosphate + proton | cytosol | 2.7.1.30 | Latilactobacillus_curvatus_ELA204096__testmultiplegenomes.RAST.CDS.677 | -
glycerol-3-phosphate acyltransferase (C12:0) | Dodecanoyl-ACP (n-C12:0ACP) + Glycerol 3-phosphate -> 1-acyl-sn-glycerol 3-phosphate(2-) + acyl carrier protein | cytosol | 2.3.1.15 | Latilactobacillus_curvatus_ELA204096__testmultiplegenomes.RAST.CDS.1511 | -
Lysophospholipase L1 (2-acylglycerophosphotidate, n-C12:0) | 1-acyl-sn-glycerol 3-phosphate(2-) + Water -> laurate + Glycerol 3-phosphate + proton | cytosol | - | Latilactobacillus_curvatus_ELA204096__testmultiplegenomes.RAST.CDS.115 | -
glycerol-3-phosphate acyltransferase (C14:1) | Glycerol 3-phosphate + cis-tetradec-7-enoyl-[acyl-carrier protein] (n-C14:1) -> 1-tetradec-7-enoyl-sn-glycerol 3-phosphate + acyl carrier protein | cytosol | 2.3.1.15 | Latilactobacillus_curvatus_ELA204096__testmultiplegenomes.RAST.CDS.1511 | -
Lysophospholipase L1 (2-acylglycerophosphotidate, n-C14:1) | 1-tetradec-7-enoyl-sn-glycerol 3-phosphate + Water -> Glycerol 3-phosphate + proton + tetradecenoate (n-C14:1) | cytosol | - | Latilactobacillus_curvatus_ELA204096__testmultiplegenomes.RAST.CDS.115 | -
glycerol-3-phosphate acyltransferase (C16:0) | Glycerol 3-phosphate + Palmitoyl-ACP (n-C16:0ACP) -> 1-hexadecanoyl-sn-glycerol 3-phosphate + acyl carrier protein | cytosol | 2.3.1.15 | Latilactobacillus_curvatus_ELA204096__testmultiplegenomes.RAST.CDS.1511 | -
Lysophospholipase L1 (2-acylglycerophosphotidate, n-C16:0) | 1-hexadecanoyl-sn-glycerol 3-phosphate + Water -> Glycerol 3-phosphate + proton + Hexadecanoate (n-C16:0) | cytosol | - | Latilactobacillus_curvatus_ELA204096__testmultiplegenomes.RAST.CDS.115 | -
Glycerol-3-Phosphate Dehydrogenase (NAD) | Glycerol 3-phosphate + Nicotinamide adenine dinucleotide <-> Dihydroxyacetone phosphate + proton + Nicotinamide adenine dinucleotide - reduced | cytosol | 1.1.1.8, 1.1.1.94 | Latilactobacillus_curvatus_ELA204096__testmultiplegenomes.RAST.CDS.359 | -
glycerol-3-phosphate dehydrogenase (NADP) | Glycerol 3-phosphate + Nicotinamide adenine dinucleotide phosphate -> Dihydroxyacetone phosphate + proton + Nicotinamide adenine dinucleotide phosphate - reduced | cytosol | 1.1.1.94 | Latilactobacillus_curvatus_ELA204096__testmultiplegenomes.RAST.CDS.359 | -
glycerol-3-phosphate dehydrogenase (ubiquinone-8) | Glycerol 3-phosphate + Ubiquinone-8 -> Dihydroxyacetone phosphate + Ubiquinol-8 | cytosol | - | Latilactobacillus_curvatus_ELA204096__testmultiplegenomes.RAST.CDS.676 | -
glycerol-3-phosphate dehydrogenase (menaquinone-8) | Glycerol 3-phosphate + Menaquinone 8 -> Dihydroxyacetone phosphate + Menaquinol 8 | cytosol | - | Latilactobacillus_curvatus_ELA204096__testmultiplegenomes.RAST.CDS.676 | -
glycerol-3-phosphate dehydrogenase (demethylmenaquinone-8) | 2-Demethylmenaquinone 8 + Glycerol 3-phosphate -> 2-Demethylmenaquinol 8 + Dihydroxyacetone phosphate | cytosol | 1.1.99.5 | Latilactobacillus_curvatus_ELA204096__testmultiplegenomes.RAST.CDS.676 | -
glycerol 3 phosphate dehydrogenase FAD | Flavin adenine dinucleotide oxidized + Glycerol 3-phosphate -> Dihydroxyacetone phosphate + Flavin adenine dinucleotide reduced | cytosol | - | Latilactobacillus_curvatus_ELA204096__testmultiplegenomes.RAST.CDS.676 | -
Phosphatidylglycerol synthase (n-C18:1) | CDP-1,2-dioctadec-11-enoylglycerol + Glycerol 3-phosphate -> CMP + proton + Phosphatidylglycerophosphate (dioctadec-11-enoyl, n-C18:1) | cytosol | 2.7.8.5 | Latilactobacillus_curvatus_ELA204096__testmultiplegenomes.RAST.CDS.389 | -
anteisopentadecanoyl-CDPdiacylglycerolsn-glycerol-3-phosphate 3-phosphatidyltransferase | CDP-1,2-dianteisopentadecanoylglycerol (12-methyl-tetradecanoyl, anteiso-C15) + Glycerol 3-phosphate -> CMP + proton + Phosphatidylglycerophosphate (12-methyl-tetradecanoyl, anteiso-C15) | cytosol | - | Latilactobacillus_curvatus_ELA204096__testmultiplegenomes.RAST.CDS.389 | -
anteisoheptadecanoyl-CDPdiacylglycerolsn-glycerol-3-phosphate 3-phosphatidyltransferase | CDP-1,2-dianteisoheptadecanoylglycerol (14-methyl-hexadecanoyl, anteiso-C17) + Glycerol 3-phosphate -> CMP + proton + Phosphatidylglycerophosphate (14-methyl-hexadecanoyl, anteiso-C17) | cytosol | - | Latilactobacillus_curvatus_ELA204096__testmultiplegenomes.RAST.CDS.389 | -
isotetradecanoyl-CDPdiacylglycerolsn-glycerol-3-phosphate 3-phosphatidyltransferase | CDP-1,2-diisotetradecanoylglycerol (12-methyl-tridecanoyl, iso-C14) + Glycerol 3-phosphate -> CMP + proton + Phosphatidylglycerophosphate (12-methyltridecanoyl, iso-C14) | cytosol | - | Latilactobacillus_curvatus_ELA204096__testmultiplegenomes.RAST.CDS.389 | -
isopentadecanoyl-CDPdiacylglycerolsn-glycerol-3-phosphate 3-phosphatidyltransferase | CDP-1,2-diisopentadecanoylglycerol (13-methyl-tetradecanoyl, iso-C15) + Glycerol 3-phosphate -> CMP + proton + Phosphatidylglycerophosphate (13-methyltetradecanoyl, iso-C15) | cytosol | - | Latilactobacillus_curvatus_ELA204096__testmultiplegenomes.RAST.CDS.389 | -
isohexadecanoyl-CDPdiacylglycerolsn-glycerol-3-phosphate 3-phosphatidyltransferase | CDP-1,2-diisohexadecanoylglycerol (14-methyl-pentadecanoyl, iso-C16) + Glycerol 3-phosphate -> CMP + proton + Phosphatidylglycerophosphate (14-methylpentadecanoyl, iso-C16) | cytosol | - | Latilactobacillus_curvatus_ELA204096__testmultiplegenomes.RAST.CDS.389 | -
isoheptadecanoyl-CDPdiacylglycerolsn-glycerol-3-phosphate 3-phosphatidyltransferase | CDP-1,2-diisoheptadecanoylglycerol (15-methyl-hexadecanoyl, iso-C17) + Glycerol 3-phosphate -> CMP + proton + Phosphatidylglycerophosphate (15-methyl-hexadecanoyl, iso-C17) | cytosol | - | Latilactobacillus_curvatus_ELA204096__testmultiplegenomes.RAST.CDS.389 | -
stearyl-ACP[acyl-carrier-protein] transferase | Coenzyme A + Octadecanoyl-ACP (n-C18:0ACP) <-> acyl carrier protein + Stearoyl-CoA (n-C18:0CoA) | cytosol | - | Latilactobacillus_curvatus_ELA204096__testmultiplegenomes.RAST.CDS.621 | -
Phosphatidylserine syntase (n-C18:0) | CDP-1,2-dioctadecanoylglycerol + L-serine -> CMP + proton + phosphatidylserine (dioctadecanoyl, n-C18:0) | cytosol | 2.7.8.8 | - | -
Phosphatidylserine decarboxylase (n-C18:0) | proton + phosphatidylserine (dioctadecanoyl, n-C18:0) -> Carbon dioxide + phosphatidylethanolamine (dioctadecanoyl, n-C18:0) | cytosol | 4.1.1.65 | - | -
diacylglycerol kinase (n-C18:1) | 1,2-Diacyl-sn-glycerol (dioctadec-11-enoyl, n-C18:1) + ATP -> ADP + proton + 1,2-dioctadec-11-enoyl-sn-glycerol 3-phosphate | cytosol | - | Latilactobacillus_curvatus_ELA204096__testmultiplegenomes.RAST.CDS.1463 | -
CDP-diacylglycerol synthetase (n-C18:1) | CTP + proton + 1,2-dioctadec-11-enoyl-sn-glycerol 3-phosphate -> CDP-1,2-dioctadec-11-enoylglycerol + Diphosphate | cytosol | 2.7.7.41 | Latilactobacillus_curvatus_ELA204096__testmultiplegenomes.RAST.CDS.1214 | -
Glycerophosphodiester Phosphodiesterase (Glycerophosphocholine) | sn-Glycero-3-phosphocholine + Water -> Choline + Glycerol 3-phosphate + proton | cytosol | 3.1.4.2, 3.1.4.46 | Latilactobacillus_curvatus_ELA204096__testmultiplegenomes.RAST.CDS.1122 or Latilactobacillus_curvatus_ELA204096__testmultiplegenomes.RAST.CDS.728 or Latilactobacillus_curvatus_ELA204096__testmultiplegenomes.RAST.CDS.1602 or Latilactobacillus_curvatus_ELA204096__testmultiplegenomes.RAST.CDS.315 | -
Glycerophosphodiester phosphodiesterase (Glycerophosphoserine) | Glycerophosphoserine + Water -> Glycerol 3-phosphate + proton + L-serine | cytosol | 3.1.4.46 | Latilactobacillus_curvatus_ELA204096__testmultiplegenomes.RAST.CDS.1602 or Latilactobacillus_curvatus_ELA204096__testmultiplegenomes.RAST.CDS.315 or Latilactobacillus_curvatus_ELA204096__testmultiplegenomes.RAST.CDS.1122 or Latilactobacillus_curvatus_ELA204096__testmultiplegenomes.RAST.CDS.728 | -
anteisoheptadecanoyl-Diacylglycerol kinase | 1,2-Dianteisoheptadecanoyl-sn-glycerol + ATP -> ADP + proton + 1,2-dianteisoheptadecanoyl-sn-glycerol 3-phosphate (14-methyl-hexadecanoyl, anteiso-C17) | cytosol | - | Latilactobacillus_curvatus_ELA204096__testmultiplegenomes.RAST.CDS.1463 | -
anteisoheptadecanoyl-phosphatidate cytidylyltransferase | CTP + proton + 1,2-dianteisoheptadecanoyl-sn-glycerol 3-phosphate (14-methyl-hexadecanoyl, anteiso-C17) -> CDP-1,2-dianteisoheptadecanoylglycerol (14-methyl-hexadecanoyl, anteiso-C17) + Diphosphate | cytosol | - | Latilactobacillus_curvatus_ELA204096__testmultiplegenomes.RAST.CDS.1214 | -
anteisopentadecanoyl-Diacylglycerol kinase | 1,2-Dianteisopentadecanoyl-sn-glycerol + ATP -> ADP + proton + 1,2-dianteisopentadecanoyl-sn-glycerol 3-phosphate (12-methyl-tetradecanoyl, anteiso-C15) | cytosol | - | Latilactobacillus_curvatus_ELA204096__testmultiplegenomes.RAST.CDS.1463 | -
anteisopentadecanoyl-phosphatidate cytidylyltransferase | CTP + proton + 1,2-dianteisopentadecanoyl-sn-glycerol 3-phosphate (12-methyl-tetradecanoyl, anteiso-C15) -> CDP-1,2-dianteisopentadecanoylglycerol (12-methyl-tetradecanoyl, anteiso-C15) + Diphosphate | cytosol | - | Latilactobacillus_curvatus_ELA204096__testmultiplegenomes.RAST.CDS.1214 | -
isoheptadecanoyl-Diacylglycerol kinase | 1,2-Diisoheptadecanoyl-sn-glycerol + ATP -> ADP + proton + 1,2-diisoheptadecanoyl-sn-glycerol 3-phosphate (15-methyl-hexadecanoyl, iso-C17) | cytosol | - | Latilactobacillus_curvatus_ELA204096__testmultiplegenomes.RAST.CDS.1463 | -
isoheptadecanoyl-phosphatidate cytidylyltransferase | CTP + proton + 1,2-diisoheptadecanoyl-sn-glycerol 3-phosphate (15-methyl-hexadecanoyl, iso-C17) -> CDP-1,2-diisoheptadecanoylglycerol (15-methyl-hexadecanoyl, iso-C17) + Diphosphate | cytosol | - | Latilactobacillus_curvatus_ELA204096__testmultiplegenomes.RAST.CDS.1214 | -
isohexadecanoyl-Diacylglycerol kinase | 1,2-Diisohexadecanoyl-sn-glycerol + ATP -> ADP + proton + 1,2-diisohexadecanoyl-sn-glycerol 3-phosphate (14-methyl-pentadecanoyl, iso-C16) | cytosol | - | Latilactobacillus_curvatus_ELA204096__testmultiplegenomes.RAST.CDS.1463 | -
isohexadecanoyl-phosphatidate cytidylyltransferase | CTP + proton + 1,2-diisohexadecanoyl-sn-glycerol 3-phosphate (14-methyl-pentadecanoyl, iso-C16) -> CDP-1,2-diisohexadecanoylglycerol (14-methyl-pentadecanoyl, iso-C16) + Diphosphate | cytosol | - | Latilactobacillus_curvatus_ELA204096__testmultiplegenomes.RAST.CDS.1214 | -
isopentadecanoyl-Diacylglycerol kinase | 1,2-Diisopentadecanoyl-sn-glycerol + ATP -> ADP + proton + 1,2-diisopentadecanoyl-sn-glycerol 3-phosphate (13-methyl-tetradecanoyl, iso-C15) | cytosol | - | Latilactobacillus_curvatus_ELA204096__testmultiplegenomes.RAST.CDS.1463 | -
isopentadecanoyl-phosphatidate cytidylyltransferase | CTP + proton + 1,2-diisopentadecanoyl-sn-glycerol 3-phosphate (13-methyl-tetradecanoyl, iso-C15) -> CDP-1,2-diisopentadecanoylglycerol (13-methyl-tetradecanoyl, iso-C15) + Diphosphate | cytosol | - | Latilactobacillus_curvatus_ELA204096__testmultiplegenomes.RAST.CDS.1214 | -
isotetradecanoyl-Diacylglycerol kinase | 1,2-Diisotetradecanoyl-sn-glycerol + ATP -> ADP + proton + 1,2-diisotetradecanoyl-sn-glycerol 3-phosphate (12-methyl-tridecanoyl, iso-C14) | cytosol | - | Latilactobacillus_curvatus_ELA204096__testmultiplegenomes.RAST.CDS.1463 | -
isotetradecanoyl-phosphatidate cytidylyltransferase | CTP + proton + 1,2-diisotetradecanoyl-sn-glycerol 3-phosphate (12-methyl-tridecanoyl, iso-C14) -> CDP-1,2-diisotetradecanoylglycerol (12-methyl-tridecanoyl, iso-C14) + Diphosphate | cytosol | - | Latilactobacillus_curvatus_ELA204096__testmultiplegenomes.RAST.CDS.1214 | -
Lysophospholipase L1 (2-acylglycerophosphotidate, n-C14:0) | 1-tetradecanoyl-sn-glycerol 3-phosphate + Water -> Glycerol 3-phosphate + proton + tetradecanoate (n-C14:0) | cytosol | - | Latilactobacillus_curvatus_ELA204096__testmultiplegenomes.RAST.CDS.115 | -
Lysophospholipase L1 (2-acylglycerophosphotidate, n-C16:1) | 1-hexadec-9-enoyl-sn-glycerol 3-phosphate + Water -> Glycerol 3-phosphate + proton + Hexadecenoate (n-C16:1) | cytosol | - | Latilactobacillus_curvatus_ELA204096__testmultiplegenomes.RAST.CDS.115 | -
Lysophospholipase L1 (2-acylglycerophosphotidate, n-C18:0) | 1-octadecanoyl-sn-glycerol 3-phosphate + Water -> Glycerol 3-phosphate + proton + octadecanoate (n-C18:0) | cytosol | - | Latilactobacillus_curvatus_ELA204096__testmultiplegenomes.RAST.CDS.115 | -
Lysophospholipase L1 (2-acylglycerophosphotidate, n-C18:1) | 1-octadec-11-enoyl-sn-glycerol 3-phosphate + Water -> Glycerol 3-phosphate + proton + octadecenoate (n-C18:1) | cytosol | - | Latilactobacillus_curvatus_ELA204096__testmultiplegenomes.RAST.CDS.115 | -
Lysophospholipase L1 (2-acylglycerophosphoethanolamine, n-C12:0) | 1-Acyl-sn-glycero-3-phosphoethanolamine (n-C12:0) + Water -> laurate + sn-Glycero-3-phosphoethanolamine + proton | cytosol | - | Latilactobacillus_curvatus_ELA204096__testmultiplegenomes.RAST.CDS.115 | -
Glycerophosphodiester phosphodiesterase (Glycerophosphoethanolamine) | sn-Glycero-3-phosphoethanolamine + Water -> Ethanolamine + Glycerol 3-phosphate + proton | cytosol | 3.1.4.2, 3.1.4.46 | Latilactobacillus_curvatus_ELA204096__testmultiplegenomes.RAST.CDS.1122 or Latilactobacillus_curvatus_ELA204096__testmultiplegenomes.RAST.CDS.728 or Latilactobacillus_curvatus_ELA204096__testmultiplegenomes.RAST.CDS.1602 or Latilactobacillus_curvatus_ELA204096__testmultiplegenomes.RAST.CDS.315 | -
Lysophospholipase L1 (2-acylglycerophosphoethanolamine, n-C14:0) | 1-Acyl-sn-glycero-3-phosphoethanolamine (n-C14:0) + Water -> sn-Glycero-3-phosphoethanolamine + proton + tetradecanoate (n-C14:0) | cytosol | - | Latilactobacillus_curvatus_ELA204096__testmultiplegenomes.RAST.CDS.115 | -
Lysophospholipase L1 (2-acylglycerophosphoethanolamine, n-C14:1) | 1-Acyl-sn-glycero-3-phosphoethanolamine (n-C14:1) + Water -> sn-Glycero-3-phosphoethanolamine + proton + tetradecenoate (n-C14:1) | cytosol | - | Latilactobacillus_curvatus_ELA204096__testmultiplegenomes.RAST.CDS.115 | -
Lysophospholipase L1 (2-acylglycerophosphoethanolamine, n-C16:0) | 1-Acyl-sn-glycero-3-phosphoethanolamine (n-C16:0) + Water -> sn-Glycero-3-phosphoethanolamine + proton + Hexadecanoate (n-C16:0) | cytosol | - | Latilactobacillus_curvatus_ELA204096__testmultiplegenomes.RAST.CDS.115 | -
Lysophospholipase L1 (2-acylglycerophosphoethanolamine, n-C16:1) | 1-Acyl-sn-glycero-3-phosphoethanolamine (n-C16:1) + Water -> sn-Glycero-3-phosphoethanolamine + proton + Hexadecenoate (n-C16:1) | cytosol | - | Latilactobacillus_curvatus_ELA204096__testmultiplegenomes.RAST.CDS.115 | -
Lysophospholipase L1 (2-acylglycerophosphoglycerol, n-C12:0) | 1-Acyl-sn-glycero-3-phosphoglycerol (n-C12:0) + Water -> laurate + Glycerophosphoglycerol + proton | cytosol | - | Latilactobacillus_curvatus_ELA204096__testmultiplegenomes.RAST.CDS.115 | -
Glycerophosphodiester phosphodiesterase (Glycerophosphoglycerol) | Glycerophosphoglycerol + Water -> Glycerol 3-phosphate + Glycerol + proton | cytosol | 3.1.4.46 | Latilactobacillus_curvatus_ELA204096__testmultiplegenomes.RAST.CDS.315 or Latilactobacillus_curvatus_ELA204096__testmultiplegenomes.RAST.CDS.1602 or Latilactobacillus_curvatus_ELA204096__testmultiplegenomes.RAST.CDS.728 or Latilactobacillus_curvatus_ELA204096__testmultiplegenomes.RAST.CDS.1122 | -
Lysophospholipase L1 (2-acylglycerophosphoglycerol, n-C14:0) | 1-Acyl-sn-glycero-3-phosphoglycerol (n-C14:0) + Water -> Glycerophosphoglycerol + proton + tetradecanoate (n-C14:0) | cytosol | - | Latilactobacillus_curvatus_ELA204096__testmultiplegenomes.RAST.CDS.115 | -
Lysophospholipase L1 (2-acylglycerophosphoglycerol, n-C14:1) | 1-Acyl-sn-glycero-3-phosphoglycerol (n-C14:1) + Water -> Glycerophosphoglycerol + proton + tetradecenoate (n-C14:1) | cytosol | - | Latilactobacillus_curvatus_ELA204096__testmultiplegenomes.RAST.CDS.115 | -
Lysophospholipase L1 (2-acylglycerophosphoglycerol, n-C16:0) | 1-Acyl-sn-glycero-3-phosphoglycerol (n-C16:0) + Water -> Glycerophosphoglycerol + proton + Hexadecanoate (n-C16:0) | cytosol | - | Latilactobacillus_curvatus_ELA204096__testmultiplegenomes.RAST.CDS.115 | -
Lysophospholipase L1 (2-acylglycerophosphoglycerol, n-C16:1) | 1-Acyl-sn-glycero-3-phosphoglycerol (n-C16:1) + Water -> Glycerophosphoglycerol + proton + Hexadecenoate (n-C16:1) | cytosol | - | Latilactobacillus_curvatus_ELA204096__testmultiplegenomes.RAST.CDS.115 | -
Lysophospholipase L1 (2-acylglycerophosphoglycerol, n-C18:0) | 1-Acyl-sn-glycero-3-phosphoglycerol (n-C18:0) + Water -> Glycerophosphoglycerol + proton + octadecanoate (n-C18:0) | cytosol | - | Latilactobacillus_curvatus_ELA204096__testmultiplegenomes.RAST.CDS.115 | -
Lysophospholipase L1 (2-acylglycerophosphoglycerol, n-C18:1) | 1-Acyl-sn-glycero-3-phosphoglycerol (n-C18:1) + Water -> Glycerophosphoglycerol + proton + octadecenoate (n-C18:1) | cytosol | - | Latilactobacillus_curvatus_ELA204096__testmultiplegenomes.RAST.CDS.115 | -
Lysophospholipase L2 (2-acylglycerophosphotidate, n-C12:0) | 2-dodecanoyl-sn-glycerol 3-phosphate + Water -> laurate + Glycerol 3-phosphate + 2 proton | cytosol | 3.1.1.5 | Latilactobacillus_curvatus_ELA204096__testmultiplegenomes.RAST.CDS.115 | -
Lysophospholipase L2 (2-acylglycerophosphotidate, n-C14:0) | 2-tetradecanoyl-sn-glycerol 3-phosphate + Water -> Glycerol 3-phosphate + 2 proton + tetradecanoate (n-C14:0) | cytosol | 3.1.1.5 | Latilactobacillus_curvatus_ELA204096__testmultiplegenomes.RAST.CDS.115 | -
Lysophospholipase L2 (2-acylglycerophosphotidate, n-C14:1) | 2-tetradec-7-enoyl-sn-glycerol 3-phosphate + Water -> Glycerol 3-phosphate + 2 proton + tetradecenoate (n-C14:1) | cytosol | 3.1.1.5 | Latilactobacillus_curvatus_ELA204096__testmultiplegenomes.RAST.CDS.115 | -
Lysophospholipase L2 (2-acylglycerophosphotidate, n-C16:0) | 2-hexadecanoyl-sn-glycerol 3-phosphate + Water -> Glycerol 3-phosphate + 2 proton + Hexadecanoate (n-C16:0) | cytosol | 3.1.1.5 | Latilactobacillus_curvatus_ELA204096__testmultiplegenomes.RAST.CDS.115 | -
Lysophospholipase L2 (2-acylglycerophosphotidate, n-C16:1) | 2-hexadec-9-enoyl-sn-glycerol 3-phosphate + Water -> Glycerol 3-phosphate + 2 proton + Hexadecenoate (n-C16:1) | cytosol | - | Latilactobacillus_curvatus_ELA204096__testmultiplegenomes.RAST.CDS.115 | -
Lysophospholipase L2 (2-acylglycerophosphotidate, n-C18:0) | 2-octadecanoyl-sn-glycerol 3-phosphate + Water -> Glycerol 3-phosphate + 2 proton + octadecanoate (n-C18:0) | cytosol | 3.1.1.5 | Latilactobacillus_curvatus_ELA204096__testmultiplegenomes.RAST.CDS.115 | -
Lysophospholipase L2 (2-acylglycerophosphotidate, n-C18:1) | 2-octadec-11-enoyl-sn-glycerol 3-phosphate + Water -> Glycerol 3-phosphate + 2 proton + octadecenoate (n-C18:1) | cytosol | - | Latilactobacillus_curvatus_ELA204096__testmultiplegenomes.RAST.CDS.115 | -
Lysophospholipase L2 (2-acylglycerophosphoethanolamine, n-C12:0) | 2-Acyl-sn-glycero-3-phosphoethanolamine (n-C12:0) + Water -> laurate + sn-Glycero-3-phosphoethanolamine + proton | cytosol | - | Latilactobacillus_curvatus_ELA204096__testmultiplegenomes.RAST.CDS.115 | -
Lysophospholipase L2 (2-acylglycerophosphoethanolamine, n-C14:0) | 2-Acyl-sn-glycero-3-phosphoethanolamine (n-C14:0) + Water -> sn-Glycero-3-phosphoethanolamine + proton + tetradecanoate (n-C14:0) | cytosol | - | Latilactobacillus_curvatus_ELA204096__testmultiplegenomes.RAST.CDS.115 | -
Lysophospholipase L2 (2-acylglycerophosphoethanolamine, n-C14:1) | 2-Acyl-sn-glycero-3-phosphoethanolamine (n-C14:1) + Water -> sn-Glycero-3-phosphoethanolamine + proton + tetradecenoate (n-C14:1) | cytosol | - | Latilactobacillus_curvatus_ELA204096__testmultiplegenomes.RAST.CDS.115 | -
Lysophospholipase L2 (2-acylglycerophosphoethanolamine, n-C16:0) | 2-Acyl-sn-glycero-3-phosphoethanolamine (n-C16:0) + Water -> sn-Glycero-3-phosphoethanolamine + proton + Hexadecanoate (n-C16:0) | cytosol | 3.1.1.5 | Latilactobacillus_curvatus_ELA204096__testmultiplegenomes.RAST.CDS.115 | -
Lysophospholipase L2 (2-acylglycerophosphoethanolamine, n-C16:1) | 2-Acyl-sn-glycero-3-phosphoethanolamine (n-C16:1) + Water -> sn-Glycero-3-phosphoethanolamine + proton + Hexadecenoate (n-C16:1) | cytosol | - | Latilactobacillus_curvatus_ELA204096__testmultiplegenomes.RAST.CDS.115 | -
Lysophospholipase L2 (2-acylglycerophosphoethanolamine, n-C18:0) | 2-Acyl-sn-glycero-3-phosphoethanolamine (n-C18:0) + Water -> sn-Glycero-3-phosphoethanolamine + proton + octadecanoate (n-C18:0) | cytosol | 3.1.1.5 | Latilactobacillus_curvatus_ELA204096__testmultiplegenomes.RAST.CDS.115 | -
Lysophospholipase L2 (2-acylglycerophosphoethanolamine, n-C18:1) | 2-Acyl-sn-glycero-3-phosphoethanolamine (n-C18:1) + Water -> sn-Glycero-3-phosphoethanolamine + proton + octadecenoate (n-C18:1) | cytosol | - | Latilactobacillus_curvatus_ELA204096__testmultiplegenomes.RAST.CDS.115 | -
Lysophospholipase L2 (2-acylglycerophosphoglycerol, n-C12:0) | 2-Acyl-sn-glycero-3-phosphoglycerol (n-C12:0) + Water -> laurate + Glycerophosphoglycerol + proton | cytosol | - | Latilactobacillus_curvatus_ELA204096__testmultiplegenomes.RAST.CDS.115 | -
Lysophospholipase L2 (2-acylglycerophosphoglycerol, n-C14:0) | 2-Acyl-sn-glycero-3-phosphoglycerol (n-C14:0) + Water -> Glycerophosphoglycerol + proton + tetradecanoate (n-C14:0) | cytosol | - | Latilactobacillus_curvatus_ELA204096__testmultiplegenomes.RAST.CDS.115 | -
Lysophospholipase L2 (2-acylglycerophosphoglycerol, n-C14:1) | 2-Acyl-sn-glycero-3-phosphoglycerol (n-C14:1) + Water -> Glycerophosphoglycerol + proton + tetradecenoate (n-C14:1) | cytosol | - | Latilactobacillus_curvatus_ELA204096__testmultiplegenomes.RAST.CDS.115 | -
Lysophospholipase L2 (2-acylglycerophosphoglycerol, n-C16:0) | 2-Acyl-sn-glycero-3-phosphoglycerol (n-C16:0) + Water -> Glycerophosphoglycerol + proton + Hexadecanoate (n-C16:0) | cytosol | - | Latilactobacillus_curvatus_ELA204096__testmultiplegenomes.RAST.CDS.115 | -
Lysophospholipase L2 (2-acylglycerophosphoglycerol, n-C16:1) | 2-Acyl-sn-glycero-3-phosphoglycerol (n-C16:1) + Water -> Glycerophosphoglycerol + proton + Hexadecenoate (n-C16:1) | cytosol | - | Latilactobacillus_curvatus_ELA204096__testmultiplegenomes.RAST.CDS.115 | -
Lysophospholipase L2 (2-acylglycerophosphoglycerol, n-C18:0) | 2-Acyl-sn-glycero-3-phosphoglycerol (n-C18:0) + Water -> Glycerophosphoglycerol + proton + octadecanoate (n-C18:0) | cytosol | - | Latilactobacillus_curvatus_ELA204096__testmultiplegenomes.RAST.CDS.115 | -
Lysophospholipase L2 (2-acylglycerophosphoglycerol, n-C18:1) | 2-Acyl-sn-glycero-3-phosphoglycerol (n-C18:1) + Water -> Glycerophosphoglycerol + proton + octadecenoate (n-C18:1) | cytosol | - | Latilactobacillus_curvatus_ELA204096__testmultiplegenomes.RAST.CDS.115 | -

Genes: Latilactobacillus_curvatus_ELA204096__testmultiplegenomes.RAST.CDS.1463, Latilactobacillus_curvatus_ELA204096__testmultiplegenomes.RAST.CDS.1214, Latilactobacillus_curvatus_ELA204096__testmultiplegenomes.RAST.CDS.1511, Latilactobacillus_curvatus_ELA204096__testmultiplegenomes.RAST.CDS.359, Latilactobacillus_curvatus_ELA204096__testmultiplegenomes.RAST.CDS.676, Latilactobacillus_curvatus_ELA204096__testmultiplegenomes.RAST.CDS.677, Latilactobacillus_curvatus_ELA204096__testmultiplegenomes.RAST.CDS.1122, Latilactobacillus_curvatus_ELA204096__testmultiplegenomes.RAST.CDS.728, Latilactobacillus_curvatus_ELA204096__testmultiplegenomes.RAST.CDS.1602, Latilactobacillus_curvatus_ELA204096__testmultiplegenomes.RAST.CDS.315, Latilactobacillus_curvatus_ELA204096__testmultiplegenomes.RAST.CDS.115, Latilactobacillus_curvatus_ELA204096__testmultiplegenomes.RAST.CDS.389, Latilactobacillus_curvatus_ELA204096__testmultiplegenomes.RAST.CDS.621

Subsystem: Glycerophospholipid metabolism